One subsystem of 1427374.3 (emmamglass/Bacterial_Pathogens_GENRE_Database), a genome-scale metabolic model of Streptococcus agalactiae CNCTC 10/84: 11 reactions and 19 genes.
The model file names no subsystems; reactions are grouped by the subsystem or pathway that their identifiers have in BiGG, VMH, KEGG or MetaCyc, so a group may be only a fragment of its pathway.
Gene identifiers with a prefix, such as lalw:BTM29_03550, appear to be sequence matches in KEGG and can belong to other species.

reaction | equation | compartment | EC | gene rule | PMID
Protein-N(pai)-phosphohistidine:sugar N(pai)-phosphotransferase | beta-D-Mannose + Protein N-pros-phosphohistidine ⇌ D-mannose-6-phosphate + Protein histidine | cytosol | 2.7.1.69 | lalw:BTM29_03550 or sag:SAG0359 or sag:SAG1948 or sag:SAG1949 or sagn:W903_0419 or sagn:W903_1888 or sag:SAG0360 or ctyk:CTK_C03120 | -
D-mannose-6-phosphate aldose-ketose-isomerase | D-mannose-6-phosphate ⇌ 6-O-phosphonato-beta-D-fructofuranose | cytosol | 5.3.1.8 | sagn:W903_1679 or fba:FIC_02146 | -
ATP:D-fructose 6-phosphotransferase | ATP + D-Fructose ⇌ ADP + H+ + 6-O-phosphonato-beta-D-fructofuranose | cytosol | 2.7.1.1, 2.7.1.4 | sagn:W903_1680 | -
Protein-N(pai)-phosphohistidine:sugar N(pai)-phosphotransferase | D-Mannitol + Protein N-pros-phosphohistidine ⇌ 1-O-phosphonato-D-mannitol + Protein histidine | cytosol | 2.7.1.69 | dat:HRM2_08670 | -
Protein-N(pai)-phosphohistidine:sugar N(pai)-phosphotransferase | D-Fructose + Protein N-pros-phosphohistidine ⇌ D-fructose-1-phosphate + Protein histidine | cytosol | 2.7.1.69 | san:gbs1416 | -
D-Fructose 1-phosphate D-glyceraldehyde-3-phosphate-lyase | D-fructose-1-phosphate ⇌ D-Glyceraldehyde + Glycerone-phosphate | cytosol | 4.1.2.13 | sag:SAG0127 | -
L-Rhamnulose-1-phosphate lactaldehyde-lyase | L-Rhamnulose 1-phosphate ⇌ L-Lactaldehyde + Glycerone-phosphate | cytosol | 4.1.2.19 | sagn:W903_0546 | -
ATP:D-glyceraldehyde 3-phosphotransferase | ATP + D-Glyceraldehyde ⇌ ADP + H+ + Glyceraldehyde3-phosphate | cytosol | 2.7.1.28 | llm:llmg_0255 | -
Fructose-1-Phosphate Kinase | ATP + D-fructose-1-phosphate ⇌ ADP + H+ + D-fructose-1,6-bisphosphate | cytosol | 2.7.1.56 | san:gbs1417 | -
Mannose-1-Phosphate Guanylyltransferase | D-Mannose1-phosphate + GTP → GDP-mannose + PPi | cytosol | 2.7.7.13 | ful:C4N20_04100 | -
D-Allose-6-Phosphate Aldose-Ketose-Isomerase | D-Allose 6-phosphate ⇌ Allulose 6-phosphate | cytosol | 5.3.1.- | sde:Sde_0612 | -

Subsystem: Fructose and mannose metabolism